One subsystem of Sco (Streptomyces_coelicolor-GEM), a genome-scale metabolic model of Streptomyces coelicolor A3(2): 9 reactions and 7 genes.

1. dihydrothymine hydrolase;dihydrothymine amidohydrolase;dihydrothyminidase, EC 3.5.2.2
   H2O + 5,6-dihydrothymine <-> H+ + (R)-3-ureido-isobutanoate  (cytoplasm)
   Genes: SCO6415

2. 3-amino-isobutyrate synthase;beta-ureidopropionase;3-ureido-isobutyrate amidohydrolase, EC 3.5.1.6
   2 H+ + H2O + (R)-3-ureido-isobutanoate -> CO2 + Ammonium + (R)-3-amino-2-methylpropanoate  (cytoplasm)
   Genes: SCO6414 or SCO6411

3. uridine phosphorylase, EC 2.4.2.2, 2.4.2.3
   Phosphate + Uridine <-> alpha-D-Ribose 1-phosphate + Uracil  (cytoplasm)
   Genes: SCO4890

4. pseudouridine-5'-phosphate glycosidase, EC 4.2.1.70
   Uracil + ribose-5-phosphate <-> H2O + pseudouridine 5'-phosphate  (cytoplasm)
   Genes: SCO1971

5. dihydropyrimidase;5,6-dihydrouracil dihydropyrimidinase;dihydrouracil hydrolase;dihydrouracil amidohydrolase, EC 3.5.2.2
   H2O + 5,6-dihydrouracil <-> H+ + 3-ureidopropanoate  (cytoplasm)
   Genes: SCO6415

6. beta-ureidopropionase;beta-alanine synthase, EC 3.5.1.6
   2 H+ + H2O + 3-ureidopropanoate -> CO2 + Ammonium + beta-Alanine  (cytoplasm)
   Genes: SCO6414 or SCO6411

7. cytidine kinase, EC 2.7.1.213
   ATP + Cytidine -> H+ + ADP + CMP  (cytoplasm)
   Genes: SCO4909

8. uridine kinase, EC 2.7.1.48
   ATP + Uridine -> H+ + ADP + UMP  (cytoplasm)
   Genes: SCO4909

9. APS:ATP adenylyltransferase, EC 2.7.7.53
   ATP + Adenosine 5'-phosphosulfate -> Sulfate + 5',5'''-diadenosine tetraphosphate  (cytoplasm)
   Genes: SCO1530

Subsystem: Purine and Pyrimidine Metabolism